One subsystem of 515619.6 (emmamglass/PATHGENN), a genome-scale metabolic model of Agathobacter rectalis ATCC 33656: 3 reactions and 3 genes.
The model file names no subsystems; reactions are grouped by the subsystem or pathway that their identifiers have in BiGG, VMH, KEGG or MetaCyc, so a group may be only a fragment of its pathway.
Gene identifiers with a prefix, such as wci:WS105_0555, appear to be sequence matches in KEGG and can belong to other species.

1. Biotin:CoA ligase (AMP-forming), EC 6.2.1.11, 6.3.4.10, 6.3.4.11
   BIOT + ATP => Biotinyl-5-AMP + PPi  (cytosol)
   Genes: wci:WS105_0555 or ere:EUBREC_0058

2. Biotinyl-5'-AMP:apo-[carboxylase] ligase (AMP-forming), EC 6.3.4.10, 6.3.4.11, 6.3.4.15
   Apo-[carboxylase] + Biotinyl-5-AMP <=> AMP + Holo-[carboxylase] + 2 H+  (cytosol)
   Genes: wci:WS105_0555 or ere:EUBREC_0058

3. S-Adenosyl-L-Methionine:Malonyl-Coa O-Methyltransferase, EC 2.1.1.197
   S-Adenosyl-L-methionine + Malonyl-CoA <=> Malonyl-CoA methyl ester + S-Adenosyl-homocysteine  (cytosol)
   Genes: tci:A7K98_06405

Genes: wci:WS105_0555, ere:EUBREC_0058, tci:A7K98_06405

Subsystem: Biotin metabolism